Th1_Cell_SpecificModel (HelikarLab/COMO): Transport, golgi apparatus
Organism: Homo sapiens
17 reactions and 1 gene.

1. ADP/ATP Transporter, Golgi (ATPtg)
   Adenosine Diphosphate [Golgi] + Adenosine Triphosphate [cytoplasm] -> Adenosine Diphosphate [cytoplasm] + Adenosine Triphosphate [Golgi]

2. Ceramide Transport Protein (CERT1gt)
   N-Acylsphingosine [cytoplasm] <-> N-Acylsphingosine [Golgi]
   Genes: CERT1
   Note: non-vesicular intracellular transport of ceramide

3. Ceramide Transport Protein (CERT2gt)
   D-Glucosyl-N-Acylsphingosine [cytoplasm] <-> D-Glucosyl-N-Acylsphingosine [Golgi]
   Genes: CERT1
   Note: non-vesicular intracellular transport of glucocerebroside

4. Choline Phosphate Intracellular Transport (CHOLPtg)
   Choline Phosphate [cytoplasm] <-> Choline Phosphate [Golgi]
   Note: unknown mechanism for transport - no strong evidence to indicate further lysosomal or golgi metabolism NJ

5. Transport of F1Alpha (from Golgi to Lysosome) (F1Atg)
   F1Alpha [Golgi] <-> F1Alpha [lysosome]

6. Transport of Galactosyl Glucosyl Ceramide (GALGLUSIDEtg)
   Galactosyl Glucosyl Ceramide [cytoplasm] <-> Galactosyl Glucosyl Ceramide [Golgi]
   Note: unknown mechanism for transport - however must get to other intracellular compartments (e.g. lysosome for degradation) NJ

7. Transport of gncore 2, Golgi Apparatus (GNCORE2t)
   GlcNac-Alpha-1,4-Core 2 [Golgi] <-> GlcNac-Alpha-1,4-Core 2 [cytoplasm]

8. H2O Transport, Golgi Apparatus (H2Otg)
   Water [cytoplasm] <-> Water [Golgi]

9. HMR 7431 (HMR_7431)
   Protein-Linked Serine Residue (Glycosaminoglycan Attachment Site) [cytoplasm] <-> Protein-Linked Serine Residue (Glycosaminoglycan Attachment Site) [Golgi]

10. HMR 7432 (HMR_7432)
   Protein-Linked Serine Residue (Glycosaminoglycan Attachment Site) [Golgi] <-> Protein-Linked Serine Residue (Glycosaminoglycan Attachment Site) [lysosome]

11. HMR 9667 (HMR_9667)
   ((N-Acetyl-D-Glucosaminyl)5-(Alpha-D-Mannosyl)2-Beta-D-Mannosyl-Diacetylchitobiosyl)-L-Asparagine (Protein) [Golgi] <-> ((N-Acetyl-D-Glucosaminyl)5-(Alpha-D-Mannosyl)2-Beta-D-Mannosyl-Diacetylchitobiosyl)-L-Asparagine (Protein) [cytoplasm]

12. HMR 9669 (HMR_9669)
   Core 5 [Golgi] <-> Core 5 [cytoplasm]

13. HMR 9670 (HMR_9670)
   Core 7 [Golgi] <-> Core 7 [cytoplasm]

14. HMR 9671 (HMR_9671)
   Core 8 [Golgi] <-> Core 8 [cytoplasm]

15. Proton Diffusion, Golgi Apparatus (Htg)
   Proton [Golgi] <-> Proton [cytoplasm]

16. Phosphate Transport, Golgi Apparatus (PItg)
   Orthophosphate [Golgi] -> Orthophosphate [cytoplasm]

17. Sphingomyelin Intracellular Transport (SPHMYLNtg)
   Sphingomyelin [cytoplasm] <-> Sphingomyelin [Golgi]
   Note: unknown mechanism for transport - however must get to other intracellular compartments (e.g. lysosome for degradation) NJ